Transport, Outer Membrane Porin in Escherichia coli (genome 562.46721) (part 1 of 2)
Subsystem of BiGGr 562_46721, a genome-scale metabolic model of Escherichia coli (genome 562.46721). It holds 268 reactions and 9 genes.
The model file names no subsystems; reactions are grouped by the subsystem or pathway that their identifiers have in BiGG, VMH, KEGG or MetaCyc, so a group may be only a fragment of its pathway.

reaction | equation | compartment | EC | gene rule | PMID
meso-2,6-Diaminoheptanedioate transport via diffusion (extracellular to periplasm) | meso-2,6-diaminopimelic acid dizwitterion [extracellular space] <-> meso-2,6-diaminopimelic acid dizwitterion [periplasm] | several | - | FLICKFKO_04351 or FLICKFKO_03562 or FLICKFKO_02804 or FLICKFKO_01612 | -
3-hydroxycinnamic acid transport via diffusion (extracellular to periplasm) | trans-3-coumarate [extracellular space] <-> trans-3-coumarate [periplasm] | several | - | FLICKFKO_04351 or FLICKFKO_03562 or FLICKFKO_02804 or FLICKFKO_01612 | -
3-(3-hydroxyphenyl)propionate transport via diffusion (extracellular to periplasm) | 3-(3-hydroxyphenyl)propanoate [extracellular space] <-> 3-(3-hydroxyphenyl)propanoate [periplasm] | several | - | FLICKFKO_03562 or FLICKFKO_02804 or FLICKFKO_01612 or FLICKFKO_04351 | -
Acetate transport via diffusion (extracellular to periplasm) | acetate [extracellular space] <-> acetate [periplasm] | several | - | FLICKFKO_04351 or FLICKFKO_03562 or FLICKFKO_02804 or FLICKFKO_01612 | -
acetaldehyde transport via diffusion (extracellular to periplasm) | acetaldehyde [extracellular space] <-> acetaldehyde [periplasm] | several | - | FLICKFKO_04351 or FLICKFKO_03562 or FLICKFKO_02804 or FLICKFKO_01612 | -
N-acetyl-D-mannosamine transport via diffusion (extracellular to periplasm) | N-acetyl-D-mannosamine [extracellular space] <-> N-acetyl-D-mannosamine [periplasm] | several | - | FLICKFKO_01612 or FLICKFKO_04351 or FLICKFKO_03562 or FLICKFKO_02804 | -
L-glutamate transport via diffusion (extracellular to periplasm) | L-glutamate(1-) [extracellular space] <-> L-glutamate(1-) [periplasm] | several | - | FLICKFKO_04351 or FLICKFKO_03562 or FLICKFKO_02804 or FLICKFKO_01612 | -
Glycine transport via diffusion (extracellular to periplasm) | glycine [extracellular space] <-> glycine [periplasm] | several | - | FLICKFKO_04351 or FLICKFKO_03562 or FLICKFKO_02804 or FLICKFKO_01612 | -
Glyceraldehyde transport via diffusion (extracellular to periplasm) | D-glyceraldehyde [extracellular space] <-> D-glyceraldehyde [periplasm] | several | - | FLICKFKO_04351 or FLICKFKO_03562 or FLICKFKO_02804 or FLICKFKO_01612 | -
Glycine betaine transport via diffusion (extracellular to periplasm) | glycine betaine [extracellular space] <-> glycine betaine [periplasm] | several | - | FLICKFKO_04351 or FLICKFKO_03562 or FLICKFKO_02804 or FLICKFKO_01612 | -
glycerol transport via diffusion (extracellular to periplasm) | glycerol [extracellular space] <-> glycerol [periplasm] | several | - | FLICKFKO_04351 or FLICKFKO_03562 or FLICKFKO_02804 or FLICKFKO_01612 | -
Glycerol-3-phosphate transport via diffusion (extracellular to periplasm) | sn-glycerol 3-phosphate(2-) [extracellular space] <-> sn-glycerol 3-phosphate(2-) [periplasm] | several | - | FLICKFKO_04351 or FLICKFKO_03562 or FLICKFKO_02804 or FLICKFKO_01612 | -
glycolate transport via diffusion (extracellular to periplasm) | glycolate [extracellular space] <-> glycolate [periplasm] | several | - | FLICKFKO_04351 or FLICKFKO_03562 or FLICKFKO_02804 or FLICKFKO_01612 | -
GTP transport via diffusion (extracellular to periplasm) | GTP(4-) [extracellular space] <-> GTP(4-) [periplasm] | several | - | FLICKFKO_02804 or FLICKFKO_01612 or FLICKFKO_04351 or FLICKFKO_03562 | -
proton transport via diffusion (extracellular to periplasm) | hydron [extracellular space] <-> hydron [periplasm] | several | - | FLICKFKO_04351 or FLICKFKO_03562 or FLICKFKO_02804 or FLICKFKO_01612 | -
hydrogen transport via diffusion (extracellular to periplasm) | dihydrogen [extracellular space] <-> dihydrogen [periplasm] | several | - | FLICKFKO_04351 or FLICKFKO_03562 or FLICKFKO_02804 or FLICKFKO_01612 | -
H2O transport via diffusion (extracellular to periplasm) | H2O [extracellular space] <-> H2O [periplasm] | several | - | FLICKFKO_05222 or FLICKFKO_02834 or FLICKFKO_03533 or FLICKFKO_01612 or FLICKFKO_04351 or FLICKFKO_02804 or FLICKFKO_03562 | -
1,5-Diaminopentane transport via diffusion (extracellular to periplasm) | cadaverine(2+) [extracellular space] <-> cadaverine(2+) [periplasm] | several | - | FLICKFKO_04351 or FLICKFKO_03562 or FLICKFKO_02804 or FLICKFKO_01612 | -
(S)-Propane-1,2-diol transport via diffusion (extracellular to periplasm) | (S)-propane-1,2-diol [extracellular space] <-> (S)-propane-1,2-diol [periplasm] | several | - | FLICKFKO_04351 or FLICKFKO_03562 or FLICKFKO_02804 or FLICKFKO_01612 | -
2-dehydro-3-deoxy-D-gluconate transport via diffusion (extracellular to periplasm) | 2-dehydro-3-deoxy-D-gluconate [extracellular space] <-> 2-dehydro-3-deoxy-D-gluconate [periplasm] | several | - | FLICKFKO_04351 or FLICKFKO_03562 or FLICKFKO_02804 or FLICKFKO_01612 | -
D-galacturonate transport via diffusion (extracellular to periplasm) | aldehydo-D-galacturonate [extracellular space] <-> aldehydo-D-galacturonate [periplasm] | several | - | FLICKFKO_04351 or FLICKFKO_03562 or FLICKFKO_02804 or FLICKFKO_01612 | -
D-galactose transport via diffusion (extracellular to periplasm) | alpha-D-galactose [extracellular space] <-> alpha-D-galactose [periplasm] | several | - | FLICKFKO_04351 or FLICKFKO_03562 or FLICKFKO_02804 or FLICKFKO_01612 | -
D-galactarte transport via diffusion (extracellular to periplasm) | galactarate(2-) [extracellular space] <-> galactarate(2-) [periplasm] | several | - | FLICKFKO_04351 or FLICKFKO_03562 or FLICKFKO_02804 or FLICKFKO_01612 | -
D-galactonate transport via diffusion (extracellular to periplasm) | D-galactonate [extracellular space] <-> D-galactonate [periplasm] | several | - | FLICKFKO_04351 or FLICKFKO_03562 or FLICKFKO_02804 or FLICKFKO_01612 | -
Galactitol transport via diffusion (extracellular to periplasm) | galactitol [extracellular space] <-> galactitol [periplasm] | several | - | FLICKFKO_04351 or FLICKFKO_03562 or FLICKFKO_02804 or FLICKFKO_01612 | -
D-glucosamine transport via diffusion (extracellular to periplasm) | 2-ammonio-2-deoxy-D-glucopyranose [extracellular space] <-> 2-ammonio-2-deoxy-D-glucopyranose [periplasm] | several | - | FLICKFKO_04351 or FLICKFKO_03562 or FLICKFKO_02804 or FLICKFKO_01612 | -
gamma-butyrobetaine transport via diffusion (extracellular to periplasm) | 4-(trimethylammonio)butanoate [extracellular space] <-> 4-(trimethylammonio)butanoate [periplasm] | several | - | FLICKFKO_04351 or FLICKFKO_03562 or FLICKFKO_02804 or FLICKFKO_01612 | -
Indole transport via diffusion (extracellular to periplasm) | 3H-indole [extracellular space] <-> 3H-indole [periplasm] | several | - | FLICKFKO_04351 or FLICKFKO_03562 or FLICKFKO_02804 or FLICKFKO_01612 | -
L-lactate transport via diffusion (extracellular to periplasm) | (S)-lactate [extracellular space] <-> (S)-lactate [periplasm] | several | - | FLICKFKO_03562 or FLICKFKO_02804 or FLICKFKO_01612 or FLICKFKO_04351 | -
L-histidine transport via diffusion (extracellular to periplasm) | L-histidine zwitterion [extracellular space] <-> L-histidine zwitterion [periplasm] | several | - | FLICKFKO_04351 or FLICKFKO_03562 or FLICKFKO_02804 or FLICKFKO_01612 | -
Hexanoate transport via diffusion (extracellular to periplasm) | hexanoate [extracellular space] <-> hexanoate [periplasm] | several | - | FLICKFKO_04351 or FLICKFKO_03562 or FLICKFKO_02804 or FLICKFKO_01612 | -
Hypoxanthine transport via diffusion (extracellular to periplasm) | hypoxanthine [extracellular space] <-> hypoxanthine [periplasm] | several | - | FLICKFKO_01612 or FLICKFKO_04351 or FLICKFKO_03562 or FLICKFKO_02804 | -
L-idonate transport via diffusion (extracellular to periplasm) | L-idonate [extracellular space] <-> L-idonate [periplasm] | several | - | FLICKFKO_04351 or FLICKFKO_03562 or FLICKFKO_02804 or FLICKFKO_01612 | -
L-isoleucine transport via diffusion (extracellular to periplasm) | L-isoleucine zwitterion [extracellular space] <-> L-isoleucine zwitterion [periplasm] | several | - | FLICKFKO_04351 or FLICKFKO_03562 or FLICKFKO_02804 or FLICKFKO_01612 | -
inositol transport via diffusion (extracellular to periplasm) | myo-inositol [extracellular space] <-> myo-inositol [periplasm] | several | - | FLICKFKO_04351 or FLICKFKO_03562 or FLICKFKO_02804 or FLICKFKO_01612 | -
potassium transport via diffusion (extracellular to periplasm) | potassium(1+) [extracellular space] <-> potassium(1+) [periplasm] | several | - | FLICKFKO_04351 or FLICKFKO_03562 or FLICKFKO_02804 or FLICKFKO_01612 | -
D-glucarate transport via diffusion (extracellular to periplasm) | D-glucarate(2-) [extracellular space] <-> D-glucarate(2-) [periplasm] | several | - | FLICKFKO_04351 or FLICKFKO_03562 or FLICKFKO_02804 or FLICKFKO_01612 | -
D-gluconate transport via diffusion (extracellular to periplasm) | D-gluconate [extracellular space] <-> D-gluconate [periplasm] | several | - | FLICKFKO_04351 or FLICKFKO_03562 or FLICKFKO_02804 or FLICKFKO_01612 | -
D-glucuronat transport via diffusion (extracellular to periplasm) | D-glucopyranuronate [extracellular space] <-> D-glucopyranuronate [periplasm] | several | - | FLICKFKO_04351 or FLICKFKO_03562 or FLICKFKO_02804 or FLICKFKO_01612 | -
L-glutamine transport via diffusion (extracellular to periplasm) | L-glutamine [extracellular space] <-> L-glutamine [periplasm] | several | - | FLICKFKO_03562 or FLICKFKO_02804 or FLICKFKO_01612 or FLICKFKO_04351 | -
oxygen transport via diffusion (extracellular to periplasm) | dioxygen [extracellular space] <-> dioxygen [periplasm] | several | - | FLICKFKO_04351 or FLICKFKO_03562 or FLICKFKO_02804 or FLICKFKO_01612 | -
Octanoate transport via diffusion (extracellular to periplasm) | octanoate [extracellular space] <-> octanoate [periplasm] | several | - | FLICKFKO_04351 or FLICKFKO_03562 or FLICKFKO_02804 or FLICKFKO_01612 | -
D-lactate transport via diffusion (extracellular to periplasm) | (R)-lactate [extracellular space] <-> (R)-lactate [periplasm] | several | - | FLICKFKO_04351 or FLICKFKO_03562 or FLICKFKO_02804 or FLICKFKO_01612 | -
ornithine transport via diffusion (extracellular to periplasm) | L-ornithinium(1+) [extracellular space] <-> L-ornithinium(1+) [periplasm] | several | - | FLICKFKO_04351 or FLICKFKO_03562 or FLICKFKO_02804 or FLICKFKO_01612 | -
fructoselysine transporter via diffusion (extracellular) | fructosyllysine(1+) [extracellular space] <-> fructosyllysine(1+) [periplasm] | several | - | FLICKFKO_04351 or FLICKFKO_03562 or FLICKFKO_02804 or FLICKFKO_01612 | -
glucose transport via diffusion (extracellular to periplasm) | D-glucopyranose [extracellular space] -> D-glucopyranose [periplasm] | several | - | FLICKFKO_05041 | -
L-aspartate transport via diffusion (extracellular to periplasm) | L-aspartate(1-) [extracellular space] <-> L-aspartate(1-) [periplasm] | several | - | FLICKFKO_04351 or FLICKFKO_03562 or FLICKFKO_02804 or FLICKFKO_01612 | -
L-phenylalanine transport via diffusion (extracellular to periplasm) | L-phenylalanine zwitterion [extracellular space] <-> L-phenylalanine zwitterion [periplasm] | several | - | FLICKFKO_04351 or FLICKFKO_03562 or FLICKFKO_02804 or FLICKFKO_01612 | -
phosphate transport via diffusion (extracellular to periplasm) | phosphate [extracellular space] <-> phosphate [periplasm] | several | - | FLICKFKO_04351 or FLICKFKO_03562 or FLICKFKO_02804 or FLICKFKO_01612 | -
L-rhamnose transport via diffusion (extracellular to periplasm) | L-rhamnopyranose [extracellular space] <-> L-rhamnopyranose [periplasm] | several | - | FLICKFKO_04351 or FLICKFKO_01612 or FLICKFKO_03562 or FLICKFKO_02804 | -
Lactose transport via diffusion (extracellular to periplasm) | lactose [extracellular space] <-> lactose [periplasm] | several | - | FLICKFKO_04351 or FLICKFKO_03562 or FLICKFKO_02804 or FLICKFKO_01612 | -
L-leucine transport via diffusion (extracellular to periplasm) | L-leucine zwitterion [extracellular space] <-> L-leucine zwitterion [periplasm] | several | - | FLICKFKO_04351 or FLICKFKO_03562 or FLICKFKO_02804 or FLICKFKO_01612 | -
L-lysine transport via diffusion (extracellular to periplasm) | L-lysinium(1+) [extracellular space] <-> L-lysinium(1+) [periplasm] | several | - | FLICKFKO_04351 or FLICKFKO_03562 or FLICKFKO_02804 or FLICKFKO_01612 | -
L-Lyxose transport via diffusion (extracellular to periplasm) | L-lyxopyranose [extracellular space] <-> L-lyxopyranose [periplasm] | several | - | FLICKFKO_04351 or FLICKFKO_03562 or FLICKFKO_02804 or FLICKFKO_01612 | -
D-mannose transport via diffusion (extracellular to periplasm) | D-mannopyranose [extracellular space] <-> D-mannopyranose [periplasm] | several | - | FLICKFKO_04351 or FLICKFKO_03562 or FLICKFKO_02804 or FLICKFKO_01612 | -
Mannose 6-phosphate transport via diffusion (extracellular to periplasm) | alpha-D-mannose 6-phosphate(2-) [extracellular space] <-> alpha-D-mannose 6-phosphate(2-) [periplasm] | several | - | FLICKFKO_01612 or FLICKFKO_04351 or FLICKFKO_03562 or FLICKFKO_02804 | -
melibiose transport via diffusion (extracellular to periplasm) | melibiose [extracellular space] <-> melibiose [periplasm] | several | - | FLICKFKO_04351 or FLICKFKO_03562 or FLICKFKO_02804 or FLICKFKO_01612 | -
Dimethyl sulfoxide transport via diffusion (extracellular to periplasm) | dimethyl sulfoxide [extracellular space] <-> dimethyl sulfoxide [periplasm] | several | - | FLICKFKO_04351 or FLICKFKO_03562 or FLICKFKO_02804 or FLICKFKO_01612 | -
D-fructose transport via diffusion (extracellular to periplasm) | beta-D-fructofuranose [extracellular space] <-> beta-D-fructofuranose [periplasm] | several | - | FLICKFKO_04351 or FLICKFKO_03562 or FLICKFKO_02804 or FLICKFKO_01612 | -
L-fucose transport via diffusion (extracellular to periplasm) | alpha-L-fucose [extracellular space] <-> alpha-L-fucose [periplasm] | several | - | FLICKFKO_04351 or FLICKFKO_03562 or FLICKFKO_02804 or FLICKFKO_01612 | -
Fumarate transport via diffusion (extracellular to periplasm) | fumarate(2-) [extracellular space] <-> fumarate(2-) [periplasm] | several | - | FLICKFKO_04351 or FLICKFKO_03562 or FLICKFKO_02804 or FLICKFKO_01612 | -
iron (II) transport via diffusion (extracellular to periplasm) | iron(2+) [extracellular space] <-> iron(2+) [periplasm] | several | - | FLICKFKO_02804 or FLICKFKO_01612 or FLICKFKO_04351 or FLICKFKO_03562 | -
NMN transport via diffusion (extracellular to periplasm) | NMN(-) [extracellular space] <-> NMN(-) [periplasm] | several | - | FLICKFKO_04351 or FLICKFKO_03562 or FLICKFKO_02804 or FLICKFKO_01612 | -
nitrite transport via diffusion (extracellular to periplasm) | nitrite [extracellular space] <-> nitrite [periplasm] | several | - | FLICKFKO_04351 or FLICKFKO_03562 or FLICKFKO_02804 or FLICKFKO_01612 | -
23cAMP transport via diffusion (extracellular to periplasm) | 2',3'-cyclic AMP(1-) [extracellular space] <-> 2',3'-cyclic AMP(1-) [periplasm] | several | - | FLICKFKO_04351 or FLICKFKO_03562 or FLICKFKO_02804 or FLICKFKO_01612 | -
23cCMP transport via diffusion (extracellular to periplasm) | 2',3'-cyclic CMP(1-) [extracellular space] <-> 2',3'-cyclic CMP(1-) [periplasm] | several | - | FLICKFKO_04351 or FLICKFKO_03562 or FLICKFKO_02804 or FLICKFKO_01612 | -
23cUMP transport via diffusion (extracellular to periplasm) | 2',3'-cyclic UMP(1-) [extracellular space] <-> 2',3'-cyclic UMP(1-) [periplasm] | several | - | FLICKFKO_04351 or FLICKFKO_03562 or FLICKFKO_02804 or FLICKFKO_01612 | -
23cGMP transport via diffusion (extracellular to periplasm) | 2',3'-cyclic GMP(1-) [extracellular space] <-> 2',3'-cyclic GMP(1-) [periplasm] | several | - | FLICKFKO_04351 or FLICKFKO_03562 or FLICKFKO_02804 or FLICKFKO_01612 | -
3AMP transport via diffusion (extracellular to periplasm) | 3'-AMP(2-) [extracellular space] <-> 3'-AMP(2-) [periplasm] | several | - | FLICKFKO_04351 or FLICKFKO_03562 or FLICKFKO_02804 or FLICKFKO_01612 | -
3CMP transport via diffusion (extracellular to periplasm) | 3'-CMP(2-) [extracellular space] <-> 3'-CMP(2-) [periplasm] | several | - | FLICKFKO_04351 or FLICKFKO_03562 or FLICKFKO_02804 or FLICKFKO_01612 | -
GDP transport via diffusion (extracellular to periplasm) | GDP(3-) [extracellular space] <-> GDP(3-) [periplasm] | several | - | FLICKFKO_03562 or FLICKFKO_02804 or FLICKFKO_01612 or FLICKFKO_04351 | -
Trimethylamine transport via diffusion (extracellular to periplasm) | trimethylammonium [extracellular space] <-> trimethylammonium [periplasm] | several | - | FLICKFKO_04351 or FLICKFKO_03562 or FLICKFKO_02804 or FLICKFKO_01612 | -
Trimethylamine N-oxide transport via diffusion (extracellular to periplasm) | trimethylamine N-oxide [extracellular space] <-> trimethylamine N-oxide [periplasm] | several | - | FLICKFKO_04351 or FLICKFKO_03562 or FLICKFKO_02804 or FLICKFKO_01612 | -
trehalose transport via diffusion (extracellular to periplasm) | alpha,alpha-trehalose [extracellular space] <-> alpha,alpha-trehalose [periplasm] | several | - | FLICKFKO_04351 or FLICKFKO_03562 or FLICKFKO_02804 or FLICKFKO_01612 | -
L-tryptophan transport via diffusion (extracellular to periplasm) | L-tryptophan zwitterion [extracellular space] <-> L-tryptophan zwitterion [periplasm] | several | - | FLICKFKO_04351 or FLICKFKO_03562 or FLICKFKO_02804 or FLICKFKO_01612 | -
Pantothenate transport via diffusion (extracellular to periplasm) | (R)-pantothenate [extracellular space] <-> (R)-pantothenate [periplasm] | several | - | FLICKFKO_04351 or FLICKFKO_03562 or FLICKFKO_02804 or FLICKFKO_01612 | -
L-tyrosine transport via diffusion (extracellular to periplasm) | L-tyrosine [extracellular space] <-> L-tyrosine [periplasm] | several | - | FLICKFKO_04351 or FLICKFKO_03562 or FLICKFKO_02804 or FLICKFKO_01612 | -
uracil transport via diffusion (extracellular to periplasm) | uracil [extracellular space] <-> uracil [periplasm] | several | - | FLICKFKO_04351 or FLICKFKO_03562 or FLICKFKO_02804 or FLICKFKO_01612 | -
Urea transport via diffusion (extracellular to periplasm) | carbamimidic acid [extracellular space] <-> carbamimidic acid [periplasm] | several | - | FLICKFKO_04351 or FLICKFKO_03562 or FLICKFKO_02804 or FLICKFKO_01612 | -
ethanesulfonate transport via diffusion (extracellular to periplasm) | ethanesulfonate [extracellular space] <-> ethanesulfonate [periplasm] | several | - | FLICKFKO_04351 or FLICKFKO_03562 or FLICKFKO_02804 or FLICKFKO_01612 | -
butanesulfonate transport via diffusion (extracellular to periplasm) | butane-1-sulfonate [extracellular space] <-> butane-1-sulfonate [periplasm] | several | - | FLICKFKO_04351 or FLICKFKO_03562 or FLICKFKO_02804 or FLICKFKO_01612 | -
lipoate transport via diffusion (extracellular to periplasm) | (R)-lipoic acid [extracellular space] <-> (R)-lipoic acid [periplasm] | several | - | FLICKFKO_02804 or FLICKFKO_01612 or FLICKFKO_03562 or FLICKFKO_04351 | -
L-valine transport via diffusion (extracellular to periplasm) | L-valine zwitterion [extracellular space] <-> L-valine zwitterion [periplasm] | several | - | FLICKFKO_04351 or FLICKFKO_03562 or FLICKFKO_02804 or FLICKFKO_01612 | -
xanthine transport via diffusion (extracellular to periplasm) | 7H-xanthine [extracellular space] <-> 7H-xanthine [periplasm] | several | - | FLICKFKO_04351 or FLICKFKO_03562 or FLICKFKO_02804 or FLICKFKO_01612 | -
D-xylose transport via diffusion (extracellular to periplasm) | D-xylopyranose [extracellular space] <-> D-xylopyranose [periplasm] | several | - | FLICKFKO_04351 or FLICKFKO_03562 or FLICKFKO_02804 or FLICKFKO_01612 | -
3-phenylpropionate transport via diffusion (extracellular to periplasm) | 3-phenylpropionate [extracellular space] <-> 3-phenylpropionate [periplasm] | several | - | FLICKFKO_04351 or FLICKFKO_03562 or FLICKFKO_02804 or FLICKFKO_01612 | -
4-aminobutyrate transport via diffusion (extracellular to periplasm) | gamma-aminobutyric acid [extracellular space] <-> gamma-aminobutyric acid [periplasm] | several | - | FLICKFKO_04351 or FLICKFKO_03562 or FLICKFKO_02804 or FLICKFKO_01612 | -
Phosphonate transport via diffusion (extracellular to periplasm) | hydrogenphosphite [extracellular space] <-> hydrogenphosphite [periplasm] | several | - | FLICKFKO_04351 or FLICKFKO_03562 or FLICKFKO_02804 or FLICKFKO_01612 | -
beta D-galactose transport via diffusion (extracellular to periplasm) | beta-D-galactose [extracellular space] <-> beta-D-galactose [periplasm] | several | - | FLICKFKO_01612 or FLICKFKO_04351 or FLICKFKO_03562 or FLICKFKO_02804 | -
putrescine transport via diffusion (extracellular to periplasm) | 1,4-butanediammonium [extracellular space] <-> 1,4-butanediammonium [periplasm] | several | - | FLICKFKO_04351 or FLICKFKO_03562 or FLICKFKO_02804 or FLICKFKO_01612 | -
pyruvate transport via diffusion (extracellular to periplasm) | pyruvate [extracellular space] <-> pyruvate [periplasm] | several | - | FLICKFKO_04351 or FLICKFKO_03562 or FLICKFKO_02804 or FLICKFKO_01612 | -
sulfoaceate transport via diffusion (extracellular to periplasm) | sulfonatoacetate [extracellular space] <-> sulfonatoacetate [periplasm] | several | - | FLICKFKO_02804 or FLICKFKO_01612 or FLICKFKO_04351 or FLICKFKO_03562 | -
D-serine transport via diffusion (extracellular to periplasm) | D-serine [extracellular space] <-> D-serine [periplasm] | several | - | FLICKFKO_04351 or FLICKFKO_03562 or FLICKFKO_02804 or FLICKFKO_01612 | -
L-serine transport via diffusion (extracellular to periplasm) | L-serine [extracellular space] <-> L-serine [periplasm] | several | - | FLICKFKO_04351 or FLICKFKO_03562 or FLICKFKO_02804 or FLICKFKO_01612 | -
nitric oxide transport via diffusion (extracellular to periplasm) | nitric oxide [extracellular space] <-> nitric oxide [periplasm] | several | - | FLICKFKO_04351 or FLICKFKO_03562 or FLICKFKO_02804 or FLICKFKO_01612 | -
nitrious oxide transport via diffusion (extracellular to periplasm) | dinitrogen oxide [extracellular space] <-> dinitrogen oxide [periplasm] | several | - | FLICKFKO_04351 or FLICKFKO_03562 or FLICKFKO_02804 or FLICKFKO_01612 | -
phenethylamine transport via diffusion (extracellular to periplasm) | 2-phenylethanaminium [extracellular space] <-> 2-phenylethanaminium [periplasm] | several | - | FLICKFKO_04351 or FLICKFKO_03562 or FLICKFKO_02804 or FLICKFKO_01612 | -
phenethylacetaldehyde transport via diffusion (extracellular to periplasm) | phenylacetaldehyde [extracellular space] <-> phenylacetaldehyde [periplasm] | several | - | FLICKFKO_04351 or FLICKFKO_03562 or FLICKFKO_02804 or FLICKFKO_01612 | -
N-acetyl-D-galactosamine 1-phosphate transport via diffusion (extracellular to periplasm) | N-acetyl-alpha-D-galactosamine 1-phosphate(2-) [extracellular space] <-> N-acetyl-alpha-D-galactosamine 1-phosphate(2-) [periplasm] | several | - | FLICKFKO_04351 or FLICKFKO_03562 or FLICKFKO_02804 or FLICKFKO_01612 | -
N-acetyl-D-galactosamine transport via diffusion (extracellular to periplasm) | N-acetyl-alpha-D-galactosamine [extracellular space] <-> N-acetyl-alpha-D-galactosamine [periplasm] | several | - | FLICKFKO_04351 or FLICKFKO_03562 or FLICKFKO_02804 or FLICKFKO_01612 | -
D-glucuronate 1-phosphate transport via diffusion (extracellular to periplasm) | 1-phosphonato-alpha-D-glucuronate(3-) [extracellular space] <-> 1-phosphonato-alpha-D-glucuronate(3-) [periplasm] | several | - | FLICKFKO_04351 or FLICKFKO_03562 or FLICKFKO_02804 or FLICKFKO_01612 | -
UDP-D-glucuronate transport via diffusion (extracellular to periplasm) | UDP-alpha-D-glucuronate(3-) [extracellular space] <-> UDP-alpha-D-glucuronate(3-) [periplasm] | several | - | FLICKFKO_04351 or FLICKFKO_03562 or FLICKFKO_02804 or FLICKFKO_01612 | -
isethionate transport via diffusion (extracellular to periplasm) | isethionate [extracellular space] <-> isethionate [periplasm] | several | - | FLICKFKO_04351 or FLICKFKO_03562 or FLICKFKO_02804 or FLICKFKO_01612 | -
UDPglucose transport via diffusion (extracellular to periplasm) | UDP-alpha-D-glucose(2-) [extracellular space] <-> UDP-alpha-D-glucose(2-) [periplasm] | several | - | FLICKFKO_04351 or FLICKFKO_03562 or FLICKFKO_02804 or FLICKFKO_01612 | -
UDPgalactose transport via diffusion (extracellular to periplasm) | UDP-alpha-D-galactose(2-) [extracellular space] <-> UDP-alpha-D-galactose(2-) [periplasm] | several | - | FLICKFKO_03562 or FLICKFKO_02804 or FLICKFKO_01612 or FLICKFKO_04351 | -
N-acetyl-D-glucosamine 1-phosphate transport via diffusion (extracellular to periplasm) | N-acetyl-alpha-D-glucosamine 1-phosphate(2-) [extracellular space] <-> N-acetyl-alpha-D-glucosamine 1-phosphate(2-) [periplasm] | several | - | FLICKFKO_04351 or FLICKFKO_03562 or FLICKFKO_02804 or FLICKFKO_01612 | -
UDP-N-acetyl-D-glucosamine transport via diffusion (extracellular to periplasm) | UDP-N-acetyl-alpha-D-glucosamine(2-) [extracellular space] <-> UDP-N-acetyl-alpha-D-glucosamine(2-) [periplasm] | several | - | FLICKFKO_04351 or FLICKFKO_03562 or FLICKFKO_02804 or FLICKFKO_01612 | -
UDP-N-acetyl-D-galactosamine transport via diffusion (extracellular to periplasm) | UDP-N-acetyl-alpha-D-galactosamine(2-) [extracellular space] <-> UDP-N-acetyl-alpha-D-galactosamine(2-) [periplasm] | several | - | FLICKFKO_04351 or FLICKFKO_03562 or FLICKFKO_02804 or FLICKFKO_01612 | -
Cyanide transport via diffusion (extracellular to periplasm) | hydrogen cyanide [extracellular space] <-> hydrogen cyanide [periplasm] | several | - | FLICKFKO_04351 or FLICKFKO_03562 or FLICKFKO_02804 or FLICKFKO_01612 | -
sulfite transport via diffusion (extracellular to periplasm) | sulfite [extracellular space] <-> sulfite [periplasm] | several | - | FLICKFKO_04351 or FLICKFKO_03562 or FLICKFKO_02804 or FLICKFKO_01612 | -
Thiocyanate transport via diffusion (extracellular to periplasm) | thiocyanate [extracellular space] <-> thiocyanate [periplasm] | several | - | FLICKFKO_04351 or FLICKFKO_03562 or FLICKFKO_02804 or FLICKFKO_01612 | -
L-methionine S-oxide diffusion (extracellular) | L-methionine (S)-S-oxide [extracellular space] <-> L-methionine (S)-S-oxide [periplasm] | several | - | FLICKFKO_04351 or FLICKFKO_03562 or FLICKFKO_02804 or FLICKFKO_01612 | -
L-methionine R-oxide diffusion (extracellular) | L-methionine (R)-S-oxide [extracellular space] <-> L-methionine (R)-S-oxide [periplasm] | several | - | FLICKFKO_04351 or FLICKFKO_03562 or FLICKFKO_02804 or FLICKFKO_01612 | -
3UMP transport via diffusion (extracellular to periplasm) | 3'-UMP(2-) [extracellular space] <-> 3'-UMP(2-) [periplasm] | several | - | FLICKFKO_04351 or FLICKFKO_03562 or FLICKFKO_02804 or FLICKFKO_01612 | -
methanesulfonate transport via diffusion (extracellular to periplasm) | methanesulfonate [extracellular space] <-> methanesulfonate [periplasm] | several | - | FLICKFKO_04351 or FLICKFKO_03562 or FLICKFKO_02804 or FLICKFKO_01612 | -
3GMP transport via diffusion (extracellular to periplasm) | guanosine 3'-monophosphate(2-) [extracellular space] <-> guanosine 3'-monophosphate(2-) [periplasm] | several | - | FLICKFKO_04351 or FLICKFKO_03562 or FLICKFKO_02804 or FLICKFKO_01612 | -
sulfate transport via diffusion (extracellular to periplasm) | sulfate [extracellular space] <-> sulfate [periplasm] | several | - | FLICKFKO_04351 or FLICKFKO_03562 or FLICKFKO_02804 or FLICKFKO_01612 | -
dopamine transport via diffusion (extracellular to periplasm) | dopaminium(1+) [extracellular space] <-> dopaminium(1+) [periplasm] | several | - | FLICKFKO_04351 or FLICKFKO_03562 or FLICKFKO_02804 or FLICKFKO_01612 | -
4-hydroxyphenylacetaldehyde transport via diffusion (extracellular to periplasm) | (4-hydroxyphenyl)acetaldehyde [extracellular space] <-> (4-hydroxyphenyl)acetaldehyde [periplasm] | several | - | FLICKFKO_04351 or FLICKFKO_03562 or FLICKFKO_02804 or FLICKFKO_01612 | -
spermidine transport via diffusion (extracellular to periplasm) | spermidine(3+) [extracellular space] <-> spermidine(3+) [periplasm] | several | - | FLICKFKO_01612 or FLICKFKO_04351 or FLICKFKO_03562 or FLICKFKO_02804 | -
ethanolamine transport via diffusion (extracellular) | ethanolaminium(1+) [extracellular space] <-> ethanolaminium(1+) [periplasm] | several | - | FLICKFKO_04351 or FLICKFKO_03562 or FLICKFKO_02804 or FLICKFKO_01612 | -
glycerophosphserine transport via diffusion (extracellular to periplasm) | sn-glycero-3-phosphoserine(1-) [extracellular space] <-> sn-glycero-3-phosphoserine(1-) [periplasm] | several | - | FLICKFKO_04351 or FLICKFKO_03562 or FLICKFKO_02804 or FLICKFKO_01612 | -
succinate transport via diffusion (extracellular to periplasm) | succinate(2-) [extracellular space] <-> succinate(2-) [periplasm] | several | - | FLICKFKO_04351 or FLICKFKO_03562 or FLICKFKO_02804 or FLICKFKO_01612 | -
sucrose transport transport via diffusion (extracellular to periplasm) | sucrose [extracellular space] <-> sucrose [periplasm] | several | - | FLICKFKO_04351 or FLICKFKO_03562 or FLICKFKO_02804 or FLICKFKO_01612 | -
Glycerol-2-phosphate transport via diffusion (extracellular to periplasm) | glycerol 2-phosphate(2-) [extracellular space] <-> glycerol 2-phosphate(2-) [periplasm] | several | - | FLICKFKO_04351 or FLICKFKO_03562 or FLICKFKO_02804 or FLICKFKO_01612 | -
phospho-L-serine transport via diffusion (extracellular to periplasm) | O-phosphonato-L-serine(2-) [extracellular space] <-> O-phosphonato-L-serine(2-) [periplasm] | several | - | FLICKFKO_04351 or FLICKFKO_03562 or FLICKFKO_02804 or FLICKFKO_01612 | -
Tartrate transport via diffusion (extracellular to periplasm) | L-tartrate(2-) [extracellular space] <-> L-tartrate(2-) [periplasm] | several | - | FLICKFKO_04351 or FLICKFKO_03562 or FLICKFKO_02804 or FLICKFKO_01612 | -
Ribose 5-phosphate transport via diffusion (extracellular to periplasm) | D-ribofuranose 5-phosphate(2-) [extracellular space] <-> D-ribofuranose 5-phosphate(2-) [periplasm] | several | - | FLICKFKO_04351 or FLICKFKO_03562 or FLICKFKO_02804 or FLICKFKO_01612 | -
phospho-L-threonine transport via diffusion (extracellular to periplasm) | O-phosphonato-L-threonine(2-) [extracellular space] <-> O-phosphonato-L-threonine(2-) [periplasm] | several | - | FLICKFKO_04351 or FLICKFKO_03562 or FLICKFKO_02804 or FLICKFKO_01612 | -
phopho-L-tyrosine transport via diffusion (extracellular to periplasm) | O(4)-phosphonatotyrosine(2-) [extracellular space] <-> O(4)-phosphonatotyrosine(2-) [periplasm] | several | - | FLICKFKO_04351 or FLICKFKO_03562 or FLICKFKO_02804 or FLICKFKO_01612 | -
taurine transport via diffusion (extracellular to periplasm) | taurine [extracellular space] <-> taurine [periplasm] | several | - | FLICKFKO_04351 or FLICKFKO_03562 or FLICKFKO_02804 or FLICKFKO_01612 | -
L-threonine transport via diffusion (extracellular to periplasm) | L-threonine zwitterion [extracellular space] <-> L-threonine zwitterion [periplasm] | several | - | FLICKFKO_04351 or FLICKFKO_03562 or FLICKFKO_02804 or FLICKFKO_01612 | -
thymidine transport via diffusion (extracellular to periplasm) | thymidine [extracellular space] <-> thymidine [periplasm] | several | - | FLICKFKO_04351 or FLICKFKO_03562 or FLICKFKO_02804 or FLICKFKO_01612 | -
citrate transport via diffusion (extracellular to periplasm) | citrate(3-) [extracellular space] <-> citrate(3-) [periplasm] | several | - | FLICKFKO_04351 or FLICKFKO_03562 or FLICKFKO_02804 or FLICKFKO_01612 | -